S. cerevisiae iND750 (saragcorreia/consensus_tsmm): Valine, Leucine, and Isoleucine Metabolism
Organism: Saccharomyces cerevisiae S288C
24 reactions and 15 genes.

reaction | equation | compartment | EC | gene rule | PMID
_2-aceto-2-hydroxybutanoate synthase, mitochondrial | 2-Oxobutanoate + H+ + Pyruvate → (S)-2-Aceto-2-hydroxybutanoate + CO2 | mitochondria | 4.1.3.18 | ILV6 and ILV2 | -
ketol-acid reductoisomerase (2-Aceto-2-hydroxybutanoate), mitochondrial | (S)-2-Aceto-2-hydroxybutanoate + H+ + NADPH → (R)-2,3-Dihydroxy-3-methylpentanoate + NADP+ | mitochondria | 1.1.1.86 | ILV5 | -
dihydroxy-acid dehydratase (2,3-dihydroxy-3-methylpentanoate), mitochondrial | (R)-2,3-Dihydroxy-3-methylpentanoate → (S)-3-Methyl-2-oxopentanoate + H2O | mitochondria | 4.2.1.9 | ILV3 | -
isoleucine transaminase, mitochondrial | 2-Oxoglutarate + L-Isoleucine ⇌ (S)-3-Methyl-2-oxopentanoate + L-Glutamate | mitochondria | 2.6.1.42 | BAT1 | -
leucine transaminase, mitochondrial | 2-Oxoglutarate + L-Leucine ⇌ 4-Methyl-2-oxopentanoate + L-Glutamate | mitochondria | 2.6.1.6 | BAT1 | -
acetolactate synthase, mitochondrial | H+ + 2 Pyruvate → (S)-2-Acetolactate + CO2 | mitochondria | 4.1.3.18 | ILV6 and ILV2 | -
acetohydroxy acid isomeroreductase, mitochondrial | (S)-2-Acetolactate + H+ + NADPH → (R)-2,3-Dihydroxy-3-methylbutanoate + NADP+ | mitochondria | 1.1.1.86 | ILV5 | -
dihydroxy-acid dehydratase (2,3-dihydroxy-3-methylbutanoate), mitochondrial | (R)-2,3-Dihydroxy-3-methylbutanoate → 3-Methyl-2-oxobutanoate + H2O | mitochondria | 4.2.1.9 | ILV3 | -
_2-isopropylmalate synthase, mitochondrial | 3-Methyl-2-oxobutanoate + Acetyl-CoA + H2O → 3-Carboxy-3-hydroxy-4-methylpentanoate + CoA + H+ | mitochondria | 4.1.3.12 | LEU4 | -
isoleucine transaminase | 2-Oxoglutarate + L-Isoleucine ⇌ (S)-3-Methyl-2-oxopentanoate + L-Glutamate | cytosol | 2.6.1.42 | BAT2 | -
leucine transaminase | 2-Oxoglutarate + L-Leucine ⇌ 4-Methyl-2-oxopentanoate + L-Glutamate | cytosol | 2.6.1.6 | BAT2 | -
valine transaminase | 2-Oxoglutarate + L-Valine ⇌ 3-Methyl-2-oxobutanoate + L-Glutamate | cytosol | 2.6.1.42 | BAT2 | -
_2-isopropylmalate synthase | 3-Methyl-2-oxobutanoate + Acetyl-CoA + H2O → 3-Carboxy-3-hydroxy-4-methylpentanoate + CoA + H+ | cytosol | 4.1.3.12 | (LEU9) or (LEU4) | -
_2-isopropylmalate hydratase | 2-Isopropylmaleate + H2O ⇌ 3-Carboxy-3-hydroxy-4-methylpentanoate | cytosol | 4.2.1.33 | LEU1 | -
Isoleucyl-tRNA synthetase | ATP + L-Isoleucine + tRNA(Ile) → AMP + L-Isoleucyl-tRNA(Ile) + Diphosphate | cytosol | 6.1.1.5 | ILS1 | -
isoleucyl-tRNA synthetase, mitochondrial | ATP + L-Isoleucine + tRNA(Ile) → AMP + L-Isoleucyl-tRNA(Ile) + Diphosphate | mitochondria | 6.1.1.5 | ISM1 | -
_3-isopropylmalate dehydrogenase | 3-Carboxy-2-hydroxy-4-methylpentanoate + NAD+ → 3-Carboxy-4-methyl-2-oxopentanoate + H+ + NADH | cytosol | 1.1.1.85 | LEU2 | -
_2-Oxo-4-methyl-3-carboxypentanoate decarboxylation | 3-Carboxy-4-methyl-2-oxopentanoate + H+ → 4-Methyl-2-oxopentanoate + CO2 | cytosol | 1.1.1.85 | BAT2 | -
_3-isopropylmalate dehydratase | 3-Carboxy-2-hydroxy-4-methylpentanoate ⇌ 2-Isopropylmaleate + H2O | cytosol | 4.2.1.33 | LEU1 | -
Leucyl-tRNA synthetase | ATP + L-Leucine + tRNA(Leu) → AMP + L-Leucyl-tRNA(Leu) + Diphosphate | cytosol | 6.1.1.4 | CDC60 | -
leucyl-tRNA synthetase, mitochondrial | ATP + L-Leucine + tRNA(Leu) → AMP + L-Leucyl-tRNA(Leu) + Diphosphate | mitochondria | 6.1.1.4 | NAM2 | -
_2-oxo-4-methyl-3-carboxypentanoate decarboxylation | 3-Carboxy-4-methyl-2-oxopentanoate + H+ → 4-Methyl-2-oxopentanoate + CO2 | mitochondria | 1.1.1.85 | BAT1 | -
Valyl-tRNA synthetase | ATP + tRNA(Val) + L-Valine → AMP + Diphosphate + L-Valyl-tRNA(Val) | cytosol | 6.1.1.9 | VAS1 | -
valyl-tRNA synthetase, mitochondrial | ATP + tRNA(Val) + L-Valine → AMP + Diphosphate + L-Valyl-tRNA(Val) | mitochondria | 6.1.1.9 | VAS1 | -